Pathway: Phosphonate and phosphinate metabolism - Nostoc sp. PCC 7120
KEGG pathway ana00440
Organism: Nostoc sp. PCC 7120 (Prokaryotes > Bacteria > Cyanobacteriota > Nostoc)
Projected from a reference pathway through KEGG orthologs, so not all of it need apply to this organism.
Class: Metabolism > Metabolism of other amino acids

[Reactions]
- Methylphosphonate => alpha-D-Ribose 1-methylphosphonate 5-triphosphate. ATP + Methylphosphonate <=> alpha-D-Ribose 1-methylphosphonate 5-triphosphate + Adenine (R10185, EC 2.7.8.37). Catalysed by alpha-D-ribose 1-methylphosphonate 5-triphosphate synthase subunit PhnL: phnL (all2217); alpha-D-ribose 1-methylphosphonate 5-triphosphate synthase subunit PhnI: phnI (all2222); alpha-D-ribose 1-methylphosphonate 5-triphosphate synthase subunit PhnH: phnH (all2224); alpha-D-ribose 1-methylphosphonate 5-triphosphate synthase subunit PhnG: phnG (all2225).
- alpha-D-Ribose 1-methylphosphonate 5-triphosphate => alpha-D-Ribose 1-methylphosphonate 5-phosphate. alpha-D-Ribose 1-methylphosphonate 5-triphosphate + H2O <=> alpha-D-Ribose 1-methylphosphonate 5-phosphate + Diphosphate (R10186, EC 3.6.1.63). Catalysed by alpha-D-ribose 1-methylphosphonate 5-triphosphate diphosphatase: phnM (all2216), phnM (all2221).
- alpha-D-Ribose 1-methylphosphonate 5-phosphate => Methane + alpha-D-Ribose 1,2-cyclic phosphate 5-phosphate. alpha-D-Ribose 1-methylphosphonate 5-phosphate + S-Adenosyl-L-methionine + Reduced acceptor <=> alpha-D-Ribose 1,2-cyclic phosphate 5-phosphate + Methane + L-Methionine + 5'-Deoxyadenosine + Acceptor (R10204, EC 4.7.1.1). Catalysed by alpha-D-ribose 1-methylphosphonate 5-phosphate C-P lyase: phnJ (all2219).
